One subsystem of blankName (QuantitativeBiology/ai-hackathon-humangem), a genome-scale metabolic model of Homo sapiens: 10 reactions and 10 genes.

1. 3-sulfino-L-alanine:2-oxoglutarate aminotransferase, EC 2.6.1.1
   3-sulfinoalanine + AKG + H+ => 3-sulfinylpyruvic acid + glutamate  (cytosol)
   Genes: GOT1
   Rhea 70295; KEGG R02619

2. MAR03851
   3-sulfinylpyruvic acid + H2O => H+ + pyruvate + sulfite  (cytosol)
   KEGG R04861; MetaNetX MNXR109172

3. MAR03866
   3-sulfinylpyruvic acid + H2O => H+ + pyruvate + sulfite  (mitochondria)
   KEGG R04861

4. MAR03915, EC 2.1.1.8
   SAM + THF => 5-methyl-THF + SAH  (cytosol)
   Genes: HNMT

5. 3'-phospho-5'-adenylyl sulfate 3'-phosphohydrolase, EC 3.1.3.7
   H2O + PAPS => adenylyl sulfate + Pi  (cytosol)
   Genes: BPNT2 or BPNT1
   Evidence: PMID 10224133
   KEGG R00508; MetaNetX MNXR96322

6. MAR04188
   2 H+ + 4 NADPH + PAPS => activated sulphur + 3 H2O + 4 NADP+ + PAP  (cytosol)
   MetaNetX MNXR105460

7. adenosine-3',5'-bisphosphate 3'-phosphohydrolase, EC 3.1.3.7
   H2O + PAP => AMP + Pi  (cytosol)
   Genes: BPNT2 or BPNT1
   Evidence: PMID 10224133
   Rhea 10040; KEGG R00188; MetaNetX MNXR96321

8. S-adenosyl-L-methionine:sarcosine N-methyltransferase, EC 1.5.8.4
   dimethylglycine + H+ + SAH => SAM + sarcosine  (cytosol)
   Genes: SARDH or DMGDH
   Rhea 15453; KEGG R07243; MetaNetX MNXR110928

9. MAR04840, EC 1.1.1.50
   H2O + H2S2O3 => 2 H+ + H2S + sulfate  (cytosol)
   KEGG R00864; MetaNetX MNXR105387

10. MAR04842, EC 1.2.1.5
   SAM => activated methyl group + SAH  (cytosol)
   Genes: ALDH3B1 or ALDH3A1 or ALDH3B2 or ALDH1A3
   MetaNetX MNXR105389

Subsystem: Sulfur metabolism